Pathway: Carbon fixation pathways in prokaryotes - Rhodococcus pyridinivorans TG9
KEGG pathway rby00720
Organism: Rhodococcus pyridinivorans TG9 (Prokaryotes > Bacteria > Actinomycetota > Rhodococcus)
Genes are placed on KEGG's reference pathway by orthology. The organism may not use every step.
Class: Metabolism > Energy metabolism

Phosphate acetyltransferase-acetate kinase pathway, acetyl-CoA => acetate (module M00579, complete in this genome):
1. Acetyl-CoA <=> Acetyl phosphate. Acetyl-CoA + Orthophosphate <=> CoA + Acetyl phosphate (R00230, EC 2.3.1.8). Catalysed by phosphate acetyltransferase: CEJ39_21045.
2. Acetyl phosphate <=> Acetate. ATP + Acetate <=> ADP + Acetyl phosphate (R00315, EC 2.7.2.1). Catalysed by acetate kinase: CEJ39_21040.

Reductive citrate cycle (Arnon-Buchanan cycle) (module M00173, partly present):
1. Acetyl-CoA => Pyruvate. 2 Reduced ferredoxin + Acetyl-CoA + CO2 + 2 H+ <=> 2 Oxidized ferredoxin + Pyruvate + CoA (R01196, EC 1.2.7.11). Catalysed by 2-oxoglutarate/2-oxoacid ferredoxin oxidoreductase subunit alpha: CEJ39_22735; 2-oxoglutarate/2-oxoacid ferredoxin oxidoreductase subunit beta: CEJ39_22730.
2. Pyruvate => Phosphoenolpyruvate. ATP + Pyruvate + H2O <=> AMP + Phosphoenolpyruvate + Orthophosphate (R00199, EC 2.7.9.2). Catalysed by pyruvate, water dikinase: CEJ39_15825.
3. Phosphoenolpyruvate => Oxaloacetate. Orthophosphate + Oxaloacetate <=> H2O + Phosphoenolpyruvate + CO2 (R00345, EC 4.1.1.31). Catalysed by phosphoenolpyruvate carboxylase: CEJ39_13245.
- Alternative to steps 2-3: Pyruvate => Oxaloacetate. ATP + Pyruvate + HCO3- <=> ADP + Orthophosphate + Oxaloacetate (R00344, EC 6.4.1.1). Catalysed by pyruvate carboxylase: CEJ39_11495.
4. Oxaloacetate => (S)-Malate. Reaction R00342. No gene is listed for this step.
5. (S)-Malate <=> Fumarate. (S)-Malate <=> Fumarate + H2O (R01082, EC 4.2.1.2). Catalysed by fumarate hydratase, class I: CEJ39_08905; fumarate hydratase, class II: aspA (CEJ39_08395).
6. Fumarate <=> Succinate. Quinone + Succinate <=> Hydroquinone + Fumarate (R02164, EC 1.3.5.1). Catalysed by succinate dehydrogenase flavoprotein subunit: CEJ39_18930, CEJ39_16205; succinate dehydrogenase iron-sulfur subunit: CEJ39_18935, CEJ39_16200; succinate dehydrogenase cytochrome b subunit: sdhC (CEJ39_18920); succinate dehydrogenase membrane anchor subunit: CEJ39_18925.
7. Succinate => Succinyl-CoA. ATP + Succinate + CoA <=> ADP + Orthophosphate + Succinyl-CoA (R00405, EC 6.2.1.5). Catalysed by succinyl-CoA synthetase alpha subunit: CEJ39_07675; succinyl-CoA synthetase beta subunit: CEJ39_07670.
8. Succinyl-CoA => 2-Oxoglutarate. 2 Reduced ferredoxin + Succinyl-CoA + CO2 + 2 H+ <=> 2 Oxidized ferredoxin + 2-Oxoglutarate + CoA (R01197, EC 1.2.7.11, 1.2.7.3). Catalysed by 2-oxoglutarate/2-oxoacid ferredoxin oxidoreductase subunit alpha: CEJ39_22735; 2-oxoglutarate/2-oxoacid ferredoxin oxidoreductase subunit beta: CEJ39_22730.
9. 2-Oxoglutarate => Isocitrate. Isocitrate + NADP+ <=> 2-Oxoglutarate + CO2 + NADPH + H+ (R00267, EC 1.1.1.42). Catalysed by isocitrate dehydrogenase: CEJ39_18975, CEJ39_13955.
10. Isocitrate => cis-Aconitate. Isocitrate <=> cis-Aconitate + H2O (R01900, EC 4.2.1.3). Catalysed by aconitate hydratase: acnA (CEJ39_09750), acnA (CEJ39_13400).
11. cis-Aconitate => Citrate. Citrate <=> cis-Aconitate + H2O (R01325, EC 4.2.1.3). Catalysed by aconitate hydratase: acnA.
12. Citrate => (3S)-Citryl-CoA. Reaction R01322. No gene is listed for this step.
13. (3S)-Citryl-CoA => Oxaloacetate + Acetyl-CoA. Reaction R00354. No gene is listed for this step.

Further reactions:
- Acetyl-CoA => Malonyl-CoA. ATP + Acetyl-CoA + HCO3- <=> ADP + Orthophosphate + Malonyl-CoA (R00742, EC 6.4.1.2). Catalysed by acetyl-CoA carboxylase biotin carboxyl carrier protein: CEJ39_18405.
- (S)-Methylmalonyl-CoA => (R)-Methylmalonyl-CoA. (R)-Methylmalonyl-CoA <=> (S)-Methylmalonyl-CoA (R02765, EC 5.1.99.1). Catalysed by methylmalonyl-CoA/ethylmalonyl-CoA epimerase: mce (CEJ39_10665).
- (R)-Methylmalonyl-CoA <=> Succinyl-CoA (R00833, EC 5.4.99.2). Catalysed by methylmalonyl-CoA mutase: CEJ39_13525, CEJ39_13530.
- 2-Methylfumaryl-CoA <=> 3-Methylfumaryl-CoA (R09283, EC 5.4.1.3). Catalysed by 2-methylfumaryl-CoA isomerase: CEJ39_02065.
- Acetoacetyl-CoA => Acetyl-CoA. 2 Acetyl-CoA <=> CoA + Acetoacetyl-CoA (R00238, EC 2.3.1.9). Catalysed by acetyl-CoA C-acetyltransferase: CEJ39_10670, CEJ39_05575, CEJ39_05735, CEJ39_05765, CEJ39_00745, CEJ39_11215, CEJ39_10175, CEJ39_04520, CEJ39_08010, CEJ39_22385, CEJ39_02030, CEJ39_05515.
- 10-Formyltetrahydrofolate => 5,10-Methenyltetrahydrofolate. 5,10-Methenyltetrahydrofolate + H2O <=> 10-Formyltetrahydrofolate + H+ (R01655, EC 3.5.4.9). Catalysed by methylenetetrahydrofolate dehydrogenase (NADP+) / methenyltetrahydrofolate cyclohydrolase: CEJ39_18990.
- 5,10-Methenyltetrahydrofolate => 5,10-Methylenetetrahydrofolate. 5,10-Methylenetetrahydrofolate + NADP+ <=> 5,10-Methenyltetrahydrofolate + NADPH (R01220, EC 1.5.1.5). Catalysed by methylenetetrahydrofolate dehydrogenase (NADP+) / methenyltetrahydrofolate cyclohydrolase: CEJ39_18990.
- 5,10-Methylenetetrahydrofolate => 5-Methyltetrahydrofolate. 5-Methyltetrahydrofolate + NAD+ <=> 5,10-Methylenetetrahydrofolate + NADH + H+ (R07168, EC 1.5.1.54). Catalysed by methylenetetrahydrofolate reductase (NADH): metF (CEJ39_16485).
- Acetate => Acetyl-CoA. ATP + Acetate + CoA <=> AMP + Diphosphate + Acetyl-CoA (R00235, EC 6.2.1.1). Catalysed by acetyl-CoA synthetase: acs (CEJ39_04870), CEJ39_11950.

Modules complete in this genome:
- Phosphate acetyltransferase-acetate kinase pathway, acetyl-CoA => acetate (M00579)
